De Novo Triacylglycerol Biosynthesis TG(22:0/22:0/i-24:0) (SMP0102583, PW103623)

Organism: Mus musculus
Category: Metabolic
Propagated by homology from PW037202

Summary:
A triglyceride (TG, triacylglycerol, TAG, or triacylglyceride) is an ester derived from glycerol and three fatty acids. Triglycerides are the main constituents of body fat in humans and other animals, as well as vegetable fat. They are also present in the blood to enable the bidirectional transference of adipose fat and blood glucose from the liver, and are a major component of human skin oils (Wikipedia). De novo biosynthesis of triglycerides is also known as the phosphatidic acid pathway, and it is mainly associated with the liver and adipose tissue. All membrane-localized enzymes are coloured dark green in the image. First, dihydroxyacetone phosphate (or glycerone phosphate) from glycolysis is used by the cytosolic enzyme glycerol-3-phosphate dehydrogenase [NAD(+)] to synthesize sn-glycerol 3-phosphate. Second, the mitochondrial outer membrane enzyme glycerol-3-phosphate acyltransferase esterifies an acyl-group to the sn-1 position of sn-glycerol 3-phosphate to form 1-acyl-sn-glycerol 3-phosphate (lysophosphatidic acid or LPA). The next three steps are localized to the endoplasmic reticulum membrane. The enzyme 1-acyl-sn-glycerol-3-phosphate acyltransferase converts LPA into phosphatidic acid (1,2-diacyl-sn-glycerol 3-phosphate) by esterifying an acyl-group to the sn-2 position of the glycerol backbone. Next, magnesium-dependent phosphatidate phosphatase catalyzes the conversion of phosphatidic acid into diacylglycerol. Last, the enzyme diacylglycerol O-acyltransferase synthesizes triacylglycerol from diacylglycerol and a fatty acyl-CoA.

Proteins:
Diacylglycerol O-acyltransferase 1 (Dgat1, Q9Z2A7); Glycerol-3-phosphate acyltransferase 1, mitochondrial (Gpam, Q61586); Phosphatidate phosphatase LPIN1 (Lpin1, Q91ZP3); 1-acyl-sn-glycerol-3-phosphate acyltransferase beta (Agpat2, Q8K3K7); Glycerol-3-phosphate dehydrogenase [NAD(+)], cytoplasmic (Gpd1, P13707)

Metabolites:
Coenzyme A; DG(22:0/22:0/0:0); Dihydroxyacetone phosphate; Docosanoyl-CoA; Glycerol 3-phosphate; Hydrogen Ion; Isotetracosanoyl-CoA; LPA(22:0/0:0); NAD; NADH; PA(22:0/22:0); Phosphate; TG(22:0/22:0/i-24:0); Water

Steps:
1. NADH + Dihydroxyacetone phosphate + Hydrogen Ion => NAD + Glycerol 3-phosphate; catalyst: Glycerol-3-phosphate dehydrogenase [NAD(+)], cytoplasmic (Gpd1)
2. Docosanoyl-CoA + Glycerol 3-phosphate => Coenzyme A + LPA(22:0/0:0); catalyst: Glycerol-3-phosphate acyltransferase 1, mitochondrial (Gpam)
3. Transport: LPA(22:0/0:0) [Mitochondrial Outer Membrane] => LPA(22:0/0:0) [Endoplasmic Reticulum Membrane]
4. Docosanoyl-CoA + LPA(22:0/0:0) => Coenzyme A + PA(22:0/22:0); catalyst: 1-acyl-sn-glycerol-3-phosphate acyltransferase beta (Agpat2)
5. PA(22:0/22:0) + Water => DG(22:0/22:0/0:0) + Phosphate; catalyst: Phosphatidate phosphatase LPIN1 (Lpin1)
6. Isotetracosanoyl-CoA + DG(22:0/22:0/0:0) => Coenzyme A + TG(22:0/22:0/i-24:0); catalyst: Diacylglycerol O-acyltransferase 1 (Dgat1)

Linked pathways:
Glycolysis via Dihydroxyacetone phosphate

References:
PMID 8944226